One subsystem of 76856.6 (emmamglass/PATHGENN), a genome-scale metabolic model of Fusobacterium nucleatum subsp. nucleatum: 4 reactions and 4 genes.
The model file names no subsystems; reactions are grouped by the subsystem or pathway that their identifiers have in BiGG, VMH, KEGG or MetaCyc, so a group may be only a fragment of its pathway.
Identifiers like tos:Theos_1375 are KEGG genes, often of other species, which seem to stand in for this genome's matching genes.

- Formate + NAD -> NADH + CO2 in the cytosol. Nad+ Oxidoreductase (EC 1.17.1.9, 1.2.1.2), encoded by tos:Theos_1375.
- O2 + Glycolate -> H2O2 + Glyoxalate in the cytosol. (S)-2-Hydroxy-Acid Oxidase (EC 1.1.3.15), encoded by dai:Desaci_1796 or fnu:FN1536.
- 3-Oxalomalate <-> Oxaloacetate + Glyoxalate in the cytosol. 3-Oxalomalate Glyoxylate-Lyase (Oxaloacetate-Forming) (EC 4.1.3.13), no gene assigned.
- (R)-3-Hydroxybutanoyl-CoA <-> H2O + Crotonyl-CoA in the cytosol. (3R)-3-Hydroxybutanoyl-CoA hydro-lyase (EC 4.2.1.55), encoded by fnu:FN0816.

Subsystem: Glyoxylate and dicarboxylate metabolism